Glycerophospholipid metabolism in Streptococcus pyogenes STAB902
Subsystem of 1437007.3 (emmamglass/Bacterial_Pathogens_GENRE_Database), a genome-scale metabolic model of Streptococcus pyogenes STAB902. It holds 12 reactions and 9 genes.
The model file names no subsystems; reactions are grouped by the subsystem or pathway that their identifiers have in BiGG, VMH, KEGG or MetaCyc, so a group may be only a fragment of its pathway.
Gene identifiers with a prefix, such as spg:SpyM3_0566, appear to be sequence matches in KEGG and can belong to other species.

- Glycerophosphoethanolamine + H2O => Aminoethanol + H+ + Glycerol-3-phosphate in the cytosol. Glycerophosphodiester phosphodiesterase (Glycerophosphoethanolamine) (EC 3.1.4.2, 3.1.4.46), encoded by spg:SpyM3_0566.
- CDP-diacylglycerol + Glycerol-3-phosphate <=> CMP + Phosphatidylglycerophosphate + H+ in the cytosol. CDPdiacylglycerol:sn-glycerol-3-phosphate 3-phosphatidyltransferase (EC 2.7.8.5), encoded by spg:SpyM3_1847.
- H2O + Phosphatidylglycerophosphate <=> Phosphate + Phosphatidylglycerol in the cytosol. Phosphatidylglycerophosphate phosphohydrolase (EC 3.1.3.27), encoded by bpu:BPUM_2891 or spg:SpyM3_1587.
- 2 Phosphatidylglycerol <=> Cardiolipin + Glycerol in the cytosol. cardiolipin synthase (EC 2.7.8.-), encoded by spg:SpyM3_0852.
- O2 + Glycerol-3-phosphate => H2O2 + Glycerone-phosphate in the cytosol. Glycerol-3-Phosphate Oxidase (EC 1.1.3.21), encoded by spg:SpyM3_1467.
- NAD + Glycerol-3-phosphate <=> NADH + H+ + Glycerone-phosphate in the cytosol. 1.1.1.8-RXN (EC 1.1.1.94), encoded by spy:SPy_0226.
- NADP + Glycerol-3-phosphate <=> NADPH + H+ + Glycerone-phosphate in the cytosol. Glycerol-3-Phosphate Dehydrogenase (Nad(P)+)-(Nadp) (EC 1.1.1.94), encoded by spy:SPy_0226.
- CTP + Glycerol-3-phosphate <=> CDPglycerol + PPi in the cytosol. CTP:sn-glycerol-3-phosphate cytidylyltransferase (EC 2.7.7.39), no gene assigned.
- Glycerophosphocholine + H2O => Choline + H+ + Glycerol-3-phosphate in the cytosol. Sn-Glycero-3-Phosphocholine Glycerophosphohydrolase (EC 3.1.4.2, 3.1.4.46), encoded by spg:SpyM3_0566.
- ps_BS + H+ <=> Phosphatidylethanolamine + CO2 in the cytosol. Phsophatidyl-L-serine carboxy-lyase (EC 4.1.1.65), encoded by lbj:LBJ_1632.
- CTP + 1,2-diacyl-sn-glycerol 3-phosphate <=> PPi + CDP-diacylglycerol in the cytosol. CTP:phosphatidate cytidyltransferase (EC 2.7.7.41), encoded by spy:SPy_1964.
- (2S)-2,3-bis{[(3R,7R,11R)-3,7,11,15-tetramethylhexadecyl]oxy}propyl phosphate + A <=> 2,3-Bis-O-(geranylgeranyl)glycerol 1-phosphate + AH2 in the cytosol. 2,3-bis-(O-phytanyl)-sn-glycerol 1-phosphate:acceptor oxidoreductase (EC 1.3.99.34), no gene assigned.

Genes: spg:SpyM3_0852, spg:SpyM3_1847, bpu:BPUM_2891, spg:SpyM3_1587, spg:SpyM3_1467, spg:SpyM3_0566, spy:SPy_0226, lbj:LBJ_1632, spy:SPy_1964